Butirosin and neomycin biosynthesis in Catenulispora acidiphila (strain DSM 44928 / NRRL B-24433 / NBRC 102108 / JCM 14897)
Subsystem of Path2Models BMID000000141740, a genome-scale metabolic model of Catenulispora acidiphila (strain DSM 44928 / NRRL B-24433 / NBRC 102108 / JCM 14897). It holds 3 reactions and 18 genes.
The model assigns no subsystems; reactions are grouped by the KEGG pathway of their KEGG reaction, so a group may be only a fragment of its pathway. Arrows are two-way because the pipeline did not curate directions.

1. ATP:D-glucose 6-phosphotransferase, EC 2.7.1.1, 2.7.1.2
   H(+) + beta-D-glucose 6-phosphate(2-) + ADP <-> ATP + D-glucopyranose  (intracellular)
   Genes: Caci_0661 or Caci_2260 or Caci_5908 or Caci_6063
   KEGG R00299

2. FMNH2:NADP+ oxidoreductase, EC 1.5.1.-, 1.5.1.29, 1.5.1.38, 1.5.1.39
   2 H(+) + flavin mononucleotide + NADPH <-> FMNH2 + NADP(+)  (intracellular)
   Genes: Caci_0568 or Caci_3775 or Caci_4303 or MetaCyc_GI6Z_573_MONOMER or MetaCyc_GI6Z_979_MONOMER or MetaCyc_GI6Z_1322_MONOMER or MetaCyc_GI6Z_2212_MONOMER or MetaCyc_GI6Z_2719_MONOMER or MetaCyc_GI6Z_3706_MONOMER or MetaCyc_GI6Z_3805_MONOMER or MetaCyc_GI6Z_4333_MONOMER or MetaCyc_GI6Z_5972_MONOMER
   KEGG R05706

3. FMNH2:NAD+ oxidoreductase, EC 1.5.1.-, 1.5.1.29, 1.5.1.39, 1.5.1.41, 1.5.1.42
   2 H(+) + NADH(2-) + flavin mononucleotide <-> FMNH2 + NAD(+)  (intracellular)
   Genes: Caci_6495 or Caci_0568 or Caci_3775 or Caci_4303 or MetaCyc_GI6Z_5282_MONOMER
   KEGG R05705